Path2Models BMID000000141705: Valine, leucine and isoleucine biosynthesis
Organism: Shewanella baltica (strain OS185)
24 reactions and 25 genes.
The model assigns no subsystems; reactions are grouped by the KEGG pathway of their KEGG reaction, so a group may be only a fragment of its pathway. Arrows are two-way because the pipeline did not curate directions.

reaction | equation | compartment | EC | gene rule | PMID
MNXR15483_i: R03898 | H2O + citraconate(2-) <-> D-erythro-3-methylmalate(2-) | intracellular | 4.2.1.35 | Shew185_0387 or Shew185_0388 | -
MNXR14719_i: (2R,3S)-3-methylmalate:NAD+ oxidoreductase | NADH(2-) + CO(2) + 2-oxobutanoate <-> D-erythro-3-methylmalate(2-) + NAD(+) | intracellular | 1.1.1.85, 1.1.1.n5 | Shew185_0386 | -
MNXR5732_i: L-leucine:NAD+ oxidoreductase (deaminating) | H(+) + NADH(2-) + NH4(+) + 4-methyl-2-oxopentanoate <-> L-leucine zwitterion + H2O + NAD(+) | intracellular | 1.4.1.9 | Shew185_2476 or Shew185_4027 | -
MNXR31792_i: L-Leucine:2-oxoglutarate aminotransferase | 4-methyl-2-oxopentanoate + L-glutamate <-> L-leucine zwitterion + 2-oxoglutarate | intracellular | 2.6.1.42, 2.6.1.6, 2.6.1.67 | Shew185_4027 or Shew185_2476 or MetaCyc_GJ99_4159_MONOMER | -
MNXR32586_i: L-Valine:2-oxoglutarate aminotransferase | 3-methyl-2-oxobutanoate + L-glutamate <-> L-valine zwitterion + 2-oxoglutarate | intracellular | 2.6.1.42, 2.6.1.6 | Shew185_4027 or Shew185_2136 or Shew185_2476 or MetaCyc_GJ99_4159_MONOMER | -
MNXR31743_i: L-Isoleucine:2-oxoglutarate aminotransferase | 2-oxoglutarate + L-isoleucine zwitterion <-> (S)-3-methyl-2-oxovalerate + L-glutamate | intracellular | 2.6.1.42, 2.6.1.67 | Shew185_4027 or Shew185_2476 or MetaCyc_GJ99_4159_MONOMER | -
MNXR1536_i: (R)-2,3-Dihydroxy-3-methylpentanoate hydro-lyase | H2O + (S)-3-methyl-2-oxovalerate <-> (2R,3R)-2,3-dihydroxy-3-methylpentanoate | intracellular | 4.2.1.9 | Shew185_4007 or MetaCyc_GJ99_4139_MONOMER | -
MNXR15892_i: (R)-2,3-Dihydroxy-3-methylpentanoate:NADP+ oxidoreductase (isomerizing) | H(+) + (R)-3-hydroxy-3-methyl-2-oxopentanoate + NADPH <-> (2R,3R)-2,3-dihydroxy-3-methylpentanoate + NADP(+) | intracellular | 1.1.1.86 | Shew185_4010 | -
MNXR15675_i: (R)-2,3-Dihydroxy-3-methylbutanoate:NADP+ oxidoreductase (isomerizing) | H(+) + 3-hydroxy-3-methyl-2-oxobutanoate + NADPH <-> NADP(+) + 2,3-dihydroxy-3-methylbutanoate | intracellular | 1.1.1.86 | Shew185_4010 | -
MNXR1535_i: 2,3-Dihydroxy-3-methylbutanoate hydro-lyase | 2,3-dihydroxy-3-methylbutanoate <-> H2O + 3-methyl-2-oxobutanoate | intracellular | 4.2.1.9 | Shew185_4007 or MetaCyc_GJ99_4139_MONOMER | -
MNXR3135_i: acetyl-CoA:3-methyl-2-oxobutanoate C-acetyltransferase (thioester-hydrolysing, carboxymethyl-forming) | H2O + acetyl-CoA(4-) + 3-methyl-2-oxobutanoate <-> H(+) + CoA + (2S)-2-isopropylmalate(2-) | intracellular | 2.3.3.13, 4.1.3.12 | Shew185_0385 or MetaCyc_GJ99_402_MONOMER | -
MNXR3134_i: 2-Isopropylmalate hydro-lyase | (2S)-2-isopropylmalate(2-) <-> 2-isopropylmaleate(2-) + H2O | intracellular | 4.2.1.33 | Shew185_0387 or Shew185_0388 or MetaCyc_GJ99_405_MONOMER or MetaCyc_GJ99_404_MONOMER | -
MNXR3133_i: 3-Isopropylmalate hydro-lyase | (2R,3S)-3-isopropylmalate(2-) <-> 2-isopropylmaleate(2-) + H2O | intracellular | 4.2.1.33 | Shew185_0387 or Shew185_0388 or MetaCyc_GJ99_404_MONOMER | -
MNXR5342_i: L-Valine:pyruvate aminotransferase | 3-methyl-2-oxobutanoate + L-alanine zwitterion <-> L-valine zwitterion + pyruvate | intracellular | 2.6.1.66 | Shew185_2136 or Shew185_2476 or Shew185_4027 | -
MNXR385_i: pyruvate:2-oxobutanoate acetaldehydetransferase (decarboxylating) | H(+) + 2-oxobutanoate + pyruvate <-> (S)-2-hydroxy-2-ethyl-3-oxobutanoate + CO(2) | intracellular | 2.2.1.6, 4.1.3.18 | Shew185_2374 or Shew185_2375 or Shew185_4008 or Shew185_4009 or MetaCyc_GJ99_2437_MONOMER or MetaCyc_GJ99_2438_MONOMER or MetaCyc_GJ99_4140_MONOMER or MetaCyc_GJ99_4141_MONOMER | -
MNXR15893_i: (S)-2-Aceto-2-hydroxybutanoate:NADP+ oxidoreductase (isomerizing) | (S)-2-hydroxy-2-ethyl-3-oxobutanoate <-> (R)-3-hydroxy-3-methyl-2-oxopentanoate | intracellular | 1.1.1.86, 5.4.99.3 | Shew185_4010 | -
MNXR392_i: pyruvate:pyruvate acetaldehydetransferase (decarboxylating) | H(+) + 2 pyruvate <-> CO(2) + 2-acetyllactate | intracellular | 2.2.1.6, 4.1.3.18 | Shew185_2374 or Shew185_2375 or Shew185_4008 or Shew185_4009 or MetaCyc_GJ99_2437_MONOMER or MetaCyc_GJ99_2438_MONOMER or MetaCyc_GJ99_4140_MONOMER or MetaCyc_GJ99_4141_MONOMER | -
MNXR6714_i: 2-Acetolactate methylmutase | 3-hydroxy-3-methyl-2-oxobutanoate <-> 2-acetyllactate | intracellular | 1.1.1.86, 5.4.99.3 | Shew185_4010 | -
MNXR3962_i: R01652 | H(+) + (2S)-2-isopropyl-3-oxosuccinate(2-) <-> CO(2) + 4-methyl-2-oxopentanoate | intracellular | 1.1.1.85 | Shew185_0386 | -
MNXR14818_i: L-Valine:NAD+ oxidoreductase(deaminating) | H(+) + NADH(2-) + NH4(+) + 3-methyl-2-oxobutanoate <-> L-valine zwitterion + H2O + NAD(+) | intracellular | 1.4.1.23, 1.4.1.9 | Shew185_2476 or Shew185_2136 or Shew185_4027 | -
MNXR3132_i: 3-Isopropylmalate:NAD+ oxidoreductase | H(+) + NADH(2-) + (2S)-2-isopropyl-3-oxosuccinate(2-) <-> NAD(+) + (2R,3S)-3-isopropylmalate(2-) | intracellular | 1.1.1.85 | Shew185_0386 or MetaCyc_GJ99_403_MONOMER | -
MNXR14982_i: L-Isoleucine:NAD+ oxidoreductase(deaminating) | H2O + L-isoleucine zwitterion + NAD(+) <-> H(+) + NADH(2-) + NH4(+) + (S)-3-methyl-2-oxovalerate | intracellular | 1.4.1.9 | Shew185_2476 or Shew185_4027 | -
MNXR5058_i: L-threonine ammonia-lyase (2-oxobutanoate-forming) | NH4(+) + 2-oxobutanoate <-> L-threonine zwitterion | intracellular | 4.3.1.19 | Shew185_4006 or MetaCyc_GJ99_4138_MONOMER | -
MNXR7636_i: (R)-2-Methylmalate hydro-lyase | H2O + citraconate(2-) <-> D-citramalate(2-) | intracellular | 4.2.1.35 | Shew185_0387 or Shew185_0388 | -

Genes: Shew185_4006, MetaCyc_GJ99_4138_MONOMER, Shew185_2476, Shew185_4027, Shew185_2136, MetaCyc_GJ99_4159_MONOMER, Shew185_0387, Shew185_0388, Shew185_0386, Shew185_4010, MetaCyc_GJ99_405_MONOMER, MetaCyc_GJ99_404_MONOMER, MetaCyc_GJ99_403_MONOMER, Shew185_0385, MetaCyc_GJ99_402_MONOMER, Shew185_4007, MetaCyc_GJ99_4139_MONOMER, Shew185_2374, Shew185_2375, Shew185_4008, Shew185_4009, MetaCyc_GJ99_2437_MONOMER, MetaCyc_GJ99_2438_MONOMER, MetaCyc_GJ99_4140_MONOMER, MetaCyc_GJ99_4141_MONOMER